Published model iNJ661: Glycine, serine, alanine, and threonine metabolism
Organism: Mycobacterium tuberculosis H37Rv
3 reactions and 4 genes.
The model file names no subsystems; reactions are grouped by the subsystem or pathway that their identifiers have in BiGG, VMH, KEGG or MetaCyc, so a group may be only a fragment of its pathway.

1. glycine hydroxymethyltransferase
   L-Serine + 5,6,7,8-Tetrahydrofolate => Glycine + H2O + 5,10-Methylenetetrahydrofolate  (cytosol)
   Genes: glyA1 [Rv1093] or glyA2 [Rv0070c]

2. homoserine dehydrogenase (NADH)
   L-Homoserine + Nicotinamide adenine dinucleotide <=> L-Aspartate 4-semialdehyde + H+ + Nicotinamide adenine dinucleotide - reduced  (cytosol)
   Genes: thrA [Rv1294]

3. L-threonine deaminse reversible
   L-Threonine <=> 2-Oxobutanoate + Ammonium  (cytosol)
   Genes: ilvA [Rv1559]

Genes: glyA1, glyA2, thrA, ilvA